One subsystem of AGORA2 Bacteroides sp 2 1 7, a genome-scale metabolic model of Bacteroides sp 2 1 7, version 2.01: 18 reactions and 23 genes.

- ATP + 2-deoxy-D-ribose => 2-deoxy-D-ribose 5-phosphate(2-) + ADP + proton in the cytosol. Deoxyribokinase (EC 2.7.1.15), encoded by 457388.5.peg.204 or 457388.5.peg.3085 or 457388.5.peg.813.
- 2-deoxy-D-ribose 5-phosphate(2-) <=> Acetaldehyde + Glyceraldehyde 3-phosphate in the cytosol. 2-Deoxy-D-ribose-5-phosphate acetaldehyde-lyase (EC 4.1.2.4), encoded by 457388.5.peg.549.
- 2-Dehydro-3-deoxy-D-gluconate 6-phosphate <=> Glyceraldehyde 3-phosphate + Pyruvate in the cytosol. 2-dehydro-3-deoxy-D-gluconate-6-phosphate (EC 4.1.2.14), encoded by 457388.5.344_1.peg.
- Glyceraldehyde 3-phosphate + Sedoheptulose 7-phosphate <=> D-Erythrose 4-phosphate + D-Fructose 6-phosphate in the cytosol. Transaldolase (EC 2.2.1.2), encoded by 457388.5.534_41.peg.
- Sedoheptulose 1,7-bisphosphate <=> Dihydroxyacetone phosphate + D-Erythrose 4-phosphate in the cytosol. Sedoheptulose 1,7-bisphosphate D-glyceraldehyde-3-phosphate-lyase (EC 4.1.2.13), encoded by 457388.5.peg.2020 or 457388.5.peg.2611 or 457388.5.peg.4084.
- D-Erythrose 4-phosphate + D-xylulose 5-phosphate(2-) <=> D-Fructose 6-phosphate + Glyceraldehyde 3-phosphate in the cytosol. Transketolase (EC 2.2.1.1), encoded by 457388.5.3096_42.peg.
- alpha-D-Ribose 5-phosphate + D-xylulose 5-phosphate(2-) <=> Glyceraldehyde 3-phosphate + Sedoheptulose 7-phosphate in the cytosol. Transketolase (EC 2.2.1.1), encoded by 457388.5.3096_42.peg.
- ATP + Sedoheptulose 7-phosphate => ADP + proton + Sedoheptulose 1,7-bisphosphate in the cytosol. ATPSedoheptulose 7-phosphate 1-phosphotransferase (EC 2.7.1.11), encoded by 457388.5.peg.3922 or 457388.5.peg.4089 or 457388.5.peg.735.
- Gluconolactone + Water <=> D-gluconate + proton in the cytosol. D-Glucono-1,5-lactone lactonohydrolase (EC 3.1.1.17), encoded by 457388.5.peg.233.
- beta-D-glucose 6-phosphate + Nicotinamide adenine dinucleotide phosphate <=> 6-phospho-D-glucono-1,5-lactone + proton + Nicotinamide adenine dinucleotide phosphate - reduced in the cytosol. beta-D-Glucose-6-phosphateNADP+ 1-oxoreductase (EC 1.1.1.49), encoded by 457388.5.1738_46.peg.
- 6-phospho-D-glucono-1,5-lactone + Water => 6-Phospho-D-gluconate + proton in the cytosol. 6-Phosphogluconolactonase (EC 3.1.1.31), encoded by 457388.5.1737_32.peg.
- 6-Phospho-D-gluconate + Nicotinamide adenine dinucleotide phosphate => Carbon dioxide + Nicotinamide adenine dinucleotide phosphate - reduced + D-ribulose 5-phosphate(2-) in the cytosol. Phosphogluconate Dehydrogenase (EC 1.1.1.351, 1.1.1.44), encoded by 457388.5.1739_18.peg.
- D-ribulose 5-phosphate(2-) <=> D-xylulose 5-phosphate(2-) in the cytosol. Ribulose 5-Phosphate 3-Epimerase (EC 5.1.3.1), encoded by 457388.5.peg.3124.
- alpha-D-Ribose 5-phosphate <=> D-ribulose 5-phosphate(2-) in the cytosol. Ribose-5-Phosphate Isomerase (EC 5.3.1.6), encoded by 457388.5.2187_39.peg or 457388.5.2188_39.peg or 457388.5.3097_40.peg.
- D-Glucose 6-phosphate + Nicotinamide adenine dinucleotide phosphate => 6-phospho-D-glucono-1,5-lactone + proton + Nicotinamide adenine dinucleotide phosphate - reduced in the cytosol. glucose 6-phosphate dehydrogenase, encoded by 457388.5.1738_46.peg.
- ATP + D-ribose => ADP + proton + alpha-D-Ribose 5-phosphate in the cytosol. Ribokinase (EC 2.7.1.15), encoded by 457388.5.peg.204 or 457388.5.peg.3085 or 457388.5.peg.813.
- ATP + alpha-D-Ribose 5-phosphate <=> AMP + proton + 5-Phospho-alpha-D-ribose 1-diphosphate in the cytosol. Phosphoribosylpyrophosphate Synthetase (EC 2.7.6.1), encoded by 457388.5.peg.700.
- ATP + D-xylulose => ADP + proton + D-xylulose 5-phosphate(2-) in the cytosol. Xylulokinase (EC 2.7.1.17), encoded by 457388.5.peg.1649.

Subsystem: Pentose phosphate pathway